Cardiolipin Biosynthesis CL(16:0/18:0/16:0/20:2(11Z,14Z)) (SMP0693520)

Organism: Rattus norvegicus
Category: Metabolite Pathway / Metabolic
Propagated by homology from SMP0238029

Summary:
Cardiolipin (CL) is an important component of the inner mitochondrial membrane where it constitutes about 20% of the total lipid composition. It is essential for the optimal function of numerous enzymes that are involved in mitochondrial energy metabolism (Wikipedia). Cardiolipin biosynthesis occurs mainly in the mitochondria, but there also exists an alternative synthesis route for CDP-diacylglycerol that takes place in the endoplasmic reticulum. This second route may supplement this pathway. All membrane-localized enzymes are coloured dark green in the image. First, dihydroxyacetone phosphate (or glycerone phosphate) from glycolysis is used by the cytosolic enzyme glycerol-3-phosphate dehydrogenase [NAD(+)] to synthesize sn-glycerol 3-phosphate. Second, the mitochondrial outer membrane enzyme glycerol-3-phosphate acyltransferase esterifies an acyl-group to the sn-1 position of sn-glycerol 3-phosphate to form 1-acyl-sn-glycerol 3-phosphate (lysophosphatidic acid or LPA). Third, the enzyme 1-acyl-sn-glycerol-3-phosphate acyltransferase converts LPA into phosphatidic acid (PA or 1,2-diacyl-sn-glycerol 3-phosphate) by esterifying an acyl-group to the sn-2 position of the glycerol backbone. PA is then transferred to the inner mitochondrial membrane to continue cardiolipin synthesis. Fourth, magnesium-dependent phosphatidate cytidylyltransferase catalyzes the conversion of PA into CDP-diacylglycerol. Fifth, CDP-diacylglycerol--glycerol-3-phosphate 3-phosphatidyltransferase synthesizes phosphatidylglycerophosphate (PGP). Sixth, phosphatidylglycerophosphatase and protein-tyrosine phosphatase dephosphorylates PGP to form phosphatidylglycerol (PG). Last, cardiolipin synthase catalyzes the synthesis of cardiolipin by transferring a phosphatidyl group from a second CDP-diacylglycerol to PG. It requires a divalent metal cation cofactor.

References:
PMID 15057822, PMID 22673903, PMID 15489334, PMID 15632090